1965612.0 (lanl/friendlyNets): Pyrimidine metabolism
Organism: Collinsella sp. An268
34 reactions and 24 genes.
The model file names no subsystems; reactions are grouped by the subsystem or pathway that their identifiers have in BiGG, VMH, KEGG or MetaCyc, so a group may be only a fragment of its pathway.

1. ATP:CMP phosphotransferase (rxn00364_c0), EC 2.7.4.14, 2.7.4.25
   ATP + CMP + H+ ⇌ ADP + CDP  (cytosol)
   Genes: WP_087204261.1 or WP_087203744.1

2. ATP:CDP phosphotransferase (rxn00409_c0), EC 2.7.4.6
   ATP + CDP ⇌ ADP + CTP  (cytosol)
   Genes: WP_087203955.1

3. 2'-Deoxyuridine 5'-triphosphate:oxydized-thioredoxin 2'-oxidoreductase (rxn05235_c0), EC 1.17.4.2
   trdrd + CTP → trdox + H2O + dCTP  (cytosol)
   Genes: WP_087204345.1

4. ATP:dCDP phosphotransferase (rxn01673_c0), EC 2.7.4.6
   dCDP + ATP ⇌ dCTP + ADP  (cytosol)
   Genes: WP_087203955.1

5. NADPH:oxidized-thioredoxin oxidoreductase (rxn05289_c0), EC 1.6.4.5, 1.8.1.9
   NADPH + H+ + trdox ⇌ NADP + trdrd  (cytosol)
   Genes: WP_087203758.1

6. 2'-Deoxyuridine 5'-triphosphate:oxydized-thioredoxin 2'-oxidoreductase (rxn05236_c0), EC 1.17.4.2
   UTP + trdrd → H2O + dUTP + trdox  (cytosol)
   Genes: WP_087204345.1

7. ATP:dUDP phosphotransferase (rxn01678_c0), EC 2.7.4.6
   dUDP + ATP ⇌ dUTP + ADP  (cytosol)
   Genes: WP_087203955.1

8. dUTP nucleotidohydrolase (rxn01519_c0), EC 3.6.1.19, 3.6.1.23
   H2O + dUTP → PPi + 2 H+ + dUMP  (cytosol)
   Genes: WP_087203760.1

9. ATP:dUMP phosphotransferase (rxn01517_c0), EC 2.7.4.4, 2.7.4.9
   ATP + H+ + dUMP ⇌ ADP + dUDP  (cytosol)
   Genes: WP_087204627.1

10. 2'-Deoxyuridine 5'-monophosphate phosphohydrolase (rxn01521_c0), EC 3.1.3.5
   H2O + dUMP → Deoxyuridine + Phosphate  (cytosol)
   Genes: WP_241145938.1

11. 5,10-Methylenetetrahydrofolate:dUMP C-methyltransferase (rxn01520_c0), EC 2.1.1.45
   5-10-Methylenetetrahydrofolate + dUMP → dTMP + Dihydrofolate  (cytosol)
   Genes: WP_087203813.1

12. Thymidylate 5'-phosphohydrolase (rxn01145_c0), EC 3.1.3.35, 3.1.3.5
   dTMP + H2O → Thymidine + Phosphate  (cytosol)
   Genes: WP_241145938.1

13. ATP:dTMP phosphotransferase (rxn01513_c0), EC 2.7.4.12, 2.7.4.13, 2.7.4.9
   ATP + H+ + dTMP ⇌ ADP + dTDP  (cytosol)
   Genes: WP_087204627.1

14. ATP:dTDP phosphotransferase (rxn01512_c0), EC 2.7.4.6
   ATP + dTDP ⇌ ADP + TTP  (cytosol)
   Genes: WP_087203955.1

15. CTP diphosphohydrolase (diphosphate-forming) (rxn00367_c0), EC 3.6.1.-, 3.6.1.65, 3.6.1.8
   H2O + CTP → PPi + CMP + 2 H+  (cytosol)
   Genes: WP_087204953.1

16. ATP:2'-deoxy-5-hydroxymethylcytidine-5'-diphosphate phosphotransferase (rxn00107_c0), EC 2.7.4.6
   2'-Deoxy-5-hydroxymethylcytidine-5'-diphosphate + ATP → 2'-Deoxy-5-hydroxymethylcytidine-5'-triphosphate + ADP  (cytosol)
   Genes: WP_087203955.1

17. ATP:dCMP phosphotransferase (rxn01219_c0), EC 2.7.4.14, 2.7.4.25
   dCMP + ATP + H+ ⇌ ADP + dCDP  (cytosol)
   Genes: WP_087204261.1 or WP_087203744.1

18. 2'-Deoxycytidine 5'-monophosphate phosphohydrolase (rxn01218_c0), EC 3.1.3.-, 3.1.3.5
   H2O + dCMP → Deoxycytidine + Phosphate  (cytosol)
   Genes: WP_241145938.1

19. dCMP aminohydrolase (rxn01217_c0), EC 3.5.4.12
   H2O + H+ + dCMP → dUMP + NH3  (cytosol)
   Genes: WP_087204826.1

20. (S)-Dihydroorotate amidohydrolase (rxn01465_c0), EC 3.5.2.3
   S-Dihydroorotate + H2O ⇌ N-Carbamoyl-L-aspartate + H+  (cytosol)
   Genes: WP_087203797.1

21. Cytidine-5'-monophosphate phosphohydrolase (rxn00363_c0), EC 3.1.3.5, 3.1.3.91
   H2O + CMP → Cytidine + Phosphate  (cytosol)
   Genes: WP_241145938.1

22. uracil hydro-lyase (adding D-ribose 5-phosphate;pseudouridine-5'-phosphate-forming) (rxn00776_c0), EC 3.2.-.-, 4.2.1.70
   Uracil + ribose-5-phosphate → Pseudouridine 5'-phosphate + H2O  (cytosol)
   Genes: WP_087205369.1

23. UMP:diphosphate phospho-alpha-D-ribosyltransferase (rxn00711_c0), EC 2.4.2.9
   Uracil + PRPP → PPi + H+ + UMP  (cytosol)
   Genes: WP_087203799.1 and WP_087204022.1

24. Uridine 5'-monophosphate phosphohydrolase (rxn00708_c0), EC 3.1.3.5
   H2O + UMP → Uridine + Phosphate  (cytosol)
   Genes: WP_241145938.1

25. ATP:UMP phosphotransferase (rxn00119_c0), EC 2.7.4.14, 2.7.4.22, 2.7.4.4
   ATP + H+ + UMP ⇌ ADP + UDP  (cytosol)
   Genes: WP_087203732.1

26. hydrogen-carbonate:L-glutamine amido-ligase (ADP-forming, carbamate-phosphorylating) (rxn00414_c0), EC 6.3.5.5
   H2O + 2 ATP + L-Glutamine + H2CO3 → 2 ADP + Phosphate + L-Glutamate + 2 H+ + Carbamoylphosphate  (cytosol)
   Genes: WP_087205334.1 and WP_241145967.1

27. Carbamoyl-phosphate:L-aspartate carbamoyltransferase (rxn01018_c0), EC 2.1.3.2
   L-Aspartate + Carbamoylphosphate → Phosphate + H+ + N-Carbamoyl-L-aspartate  (cytosol)
   Genes: WP_087203798.1

28. (S)-dihydroorotate:NAD+ oxidoreductase (rxn01361_c0), EC 1.3.1.14, 1.3.3.2
   NAD + S-Dihydroorotate ⇌ NADH + H+ + Orotate  (cytosol)
   Genes: WP_204572999.1 or WP_087203796.1

29. Orotidine-5'-phosphate:diphosphate phospho-alpha-D-ribosyl-transferase (rxn01362_c0), EC 2.4.2.10
   Orotate + PRPP → PPi + H+ + Orotidylic acid  (cytosol)
   Genes: WP_087205072.1

30. orotidine-5'-phosphate carboxy-lyase (UMP-forming) (rxn00710_c0), EC 4.1.1.23
   Orotidylic acid + H+ → UMP + CO2  (cytosol)
   Genes: WP_087203795.1

31. ATP:UDP phosphotransferase (rxn00117_c0), EC 2.7.4.6
   ATP + UDP ⇌ ADP + UTP  (cytosol)
   Genes: WP_087203955.1

32. Uridine triphosphate pyrophosphohydrolase (rxn00463_c0), EC 3.6.1.19, 3.6.1.8
   H2O + UTP → PPi + 2 H+ + UMP  (cytosol)
   Genes: WP_087204953.1

33. UTP:L-glutamine amido-ligase (ADP-forming) (rxn00412_c0), EC 6.3.4.2
   H2O + ATP + L-Glutamine + UTP → ADP + Phosphate + L-Glutamate + CTP + 2 H+  (cytosol)
   Genes: WP_087203551.1

34. UTP:ammonia ligase(ADP-forming) (rxn00410_c0), EC 6.3.4.2
   ATP + NH3 + UTP → ADP + Phosphate + CTP + 2 H+  (cytosol)
   Genes: WP_087203551.1

Genes: WP_087204261.1, WP_087203744.1, WP_087203955.1, WP_241145938.1, WP_087204345.1, WP_087203795.1, WP_087204826.1, WP_087205072.1, WP_087203797.1, WP_087204953.1, WP_087205369.1, WP_087203799.1, WP_087204022.1, WP_087203551.1, WP_087203798.1, WP_087205334.1, WP_241145967.1, WP_204572999.1, WP_087203796.1, WP_087204627.1, WP_087203732.1, WP_087203760.1, WP_087203758.1, WP_087203813.1